Olsenella_uli_DSM_7084_SEED_model (Waschina/gapseqEval): Peptidoglycan biosynthesis
Organism: Olsenella uli DSM 7084
7 reactions and 5 genes.
The model file names no subsystems; reactions are grouped by the subsystem or pathway that their identifiers have in BiGG, VMH, KEGG or MetaCyc, so a group may be only a fragment of its pathway.

reaction | equation | compartment | EC | gene rule | PMID
rxn02009_c0: UDP N acetylmuramoyl L alanyl D glutamate L lysine gamma ligase ADP forming | ATP + L-Lysine + UDP-N-acetylmuramoyl-L-alanyl-D-glutamate ⇌ ADP + Phosphate + H+ + UDP-N-acetylmuramoyl-L-alanyl-D-glutamyl-L-lysine | cytosol_0 | 6.3.2.7 | fig|633147.4.peg.798 | -
rxn03901_c0: Undecaprenyl-diphosphate phosphohydrolase | H2O + Bactoprenyl diphosphate → Phosphate + 2 H+ + Undecaprenylphosphate | cytosol_0 | 3.6.1.27 | fig|633147.4.peg.1505 | -
rxn03903_c0: UDPMurAcoyl L Ala D gamma Glu L Lys D Ala D Ala undecaprenyl phosphate phospho N acetylmuramoyl pentapeptide transferase | Undecaprenylphosphate + UDPMurAc(oyl-L-Ala-D-gamma-Glu-L-Lys-D-Ala-D-Ala) ⇌ UMP + MurAc(oyl-L-Ala-D-gamma-Glu-L-Lys-D-Ala-D-Ala)-diphospho- undecaprenol | cytosol_0 | 2.7.8.13 | fig|633147.4.peg.1112 | -
rxn03904_c0: UDP N acetylmuramoyl L alanyl gamma D glutamyl meso 2 6 diaminopimeloyl D alanyl D alanine undecaprenyl phosphate phospho N acetylmuramoyl pentapeptide transferase | Undecaprenylphosphate + UDP-N-acetylmuramoyl-L-alanyl-D-glutamyl-6-carboxy-L-lysyl-D-alanyl- D-alanine ⇌ UMP + Undecaprenyl-diphospho-N-acetylmuramoyl-L-alanyl-D-glutamyl-meso-2-6-diaminopimeloyl-D-alanyl-D-alanine | cytosol_0 | 2.7.8.13 | fig|633147.4.peg.1112 | -
rxn03408_c0: UDP N acetyl D glucosamine undecaprenyl diphospho N acetylmuramoyl L alanyl gamma D glutamyl meso 2 6 diaminopimeloyl D alanyl D alanine 4 beta N acetylglucosaminlytransferase | UDP-N-acetylglucosamine + Undecaprenyl-diphospho-N-acetylmuramoyl-L-alanyl-D-glutamyl-meso-2-6-diaminopimeloyl-D-alanyl-D-alanine ⇌ UDP + Undecaprenyl-diphospho-N-acetylmuramoyl--N-acetylglucosamine-L-ala-D-glu-meso-2-6-diaminopimeloyl-D-ala-D-ala | cytosol_0 | 2.4.1.227 | fig|633147.4.peg.1109 | -
rxn03933_c0: UDP N acetyl D glucosamine N acetyl alpha D muramyloyl L Ala gamma D Glu L Lys D Ala D Ala diphosphoundecaprenol 4 beta N acetylglucosaminlytransferase | UDP-N-acetylglucosamine + MurAc(oyl-L-Ala-D-gamma-Glu-L-Lys-D-Ala-D-Ala)-diphospho- undecaprenol ⇌ UDP + Undecaprenyl-diphospho-N-acetylmuramoyl-(N-acetylglucosamine)-L-alanyl-gamma-D-glutamyl-L-lysyl-D-alanyl-D-alanine | cytosol_0 | 2.4.1.227 | fig|633147.4.peg.1109 | -
rxn03407_c0: Undecaprenyl diphospho N acetylmuramoyl N acetylglucosamine L alanyl gamma D glutamyl L lysyl D alanyl D alanine ammonia ligase ADP forming | ATP + NH3 + Undecaprenyl-diphospho-N-acetylmuramoyl-(N-acetylglucosamine)-L-alanyl-gamma-D-glutamyl-L-lysyl-D-alanyl-D-alanine → ADP + Phosphate + H+ + Undecaprenyl-diphospho-N-acetylmuramoyl-(N-acetylglucosamine)-L-alanyl-D-isoglutaminyl-L-lysyl-D-alanyl-D-alanine | cytosol_0 | 6.3.5.- | fig|633147.4.peg.1361 | -

Genes: fig|633147.4.peg.1109, fig|633147.4.peg.1112, fig|633147.4.peg.798, fig|633147.4.peg.1361, fig|633147.4.peg.1505